A KEGG organism pathway
Organism: Escherichia coli O111:H- 11128 (EHEC) (Prokaryotes > Bacteria > Enterobacteria > Escherichia)
The steps and any description are KEGG's general ones. This genome's genes are matched to them by orthology.

[Reaction sequence 1]
1) Chorismate <=> Isochorismate (R01717, EC 5.4.4.2). Catalysed by isochorismate synthase: entC (ECO111_0623); menaquinone-specific isochorismate synthase: menF (ECO111_3016).
2) Isochorismate => 2-Succinyl-5-enolpyruvyl-6-hydroxy-3-cyclohexene-1-carboxylate. Isochorismate + 2-Oxoglutarate <=> 2-Succinyl-5-enolpyruvyl-6-hydroxy-3-cyclohexene-1-carboxylate + CO2 (R08165, EC 2.2.1.9). Catalysed by 2-succinyl-5-enolpyruvyl-6-hydroxy-3-cyclohexene-1-carboxylate synthase: menD (ECO111_3015).
3) 2-Succinyl-5-enolpyruvyl-6-hydroxy-3-cyclohexene-1-carboxylate => (1R,6R)-6-Hydroxy-2-succinylcyclohexa-2,4-diene-1-carboxylate. 2-Succinyl-5-enolpyruvyl-6-hydroxy-3-cyclohexene-1-carboxylate <=> (1R,6R)-6-Hydroxy-2-succinylcyclohexa-2,4-diene-1-carboxylate + Pyruvate (R08166, EC 4.2.99.20). Catalysed by 2-succinyl-6-hydroxy-2,4-cyclohexadiene-1-carboxylate synthase: yfbB (ECO111_3014).
4) (1R,6R)-6-Hydroxy-2-succinylcyclohexa-2,4-diene-1-carboxylate => 2-Succinylbenzoate. 2-Succinylbenzoate + H2O <=> (1R,6R)-6-Hydroxy-2-succinylcyclohexa-2,4-diene-1-carboxylate (R04031, EC 4.2.1.113). Catalysed by o-succinylbenzoate synthase: menC (ECO111_3012).
5) 2-Succinylbenzoate => 2-Succinylbenzoyl-CoA. ATP + 2-Succinylbenzoate + CoA <=> AMP + Diphosphate + 2-Succinylbenzoyl-CoA (R04030, EC 6.2.1.26). Catalysed by o-succinylbenzoate---CoA ligase: menE (ECO111_3011).
6) 2-Succinylbenzoyl-CoA <=> 1,4-Dihydroxy-2-naphthoyl-CoA. 2-Succinylbenzoyl-CoA <=> 1,4-Dihydroxy-2-naphthoyl-CoA + H2O (R07263, EC 4.1.3.36). Catalysed by naphthoate synthase: menB (ECO111_3013).
7) 1,4-Dihydroxy-2-naphthoyl-CoA => 1,4-Dihydroxy-2-naphthoate. 1,4-Dihydroxy-2-naphthoyl-CoA + H2O <=> 1,4-Dihydroxy-2-naphthoate + CoA (R07262, EC 3.1.2.28). Catalysed by 1,4-dihydroxy-2-naphthoyl-CoA hydrolase: ydiI (ECO111_2155).
8) 1,4-Dihydroxy-2-naphthoate + all-trans-Polyprenyl diphosphate => Demethylmenaquinol. all-trans-Polyprenyl diphosphate + 1,4-Dihydroxy-2-naphthoate <=> Demethylmenaquinol + Diphosphate + CO2 (R10757, EC 2.5.1.74). Catalysed by 1,4-dihydroxy-2-naphthoate polyprenyltransferase: menA (ECO111_4753).
9) Demethylmenaquinol => Menaquinol. Demethylmenaquinol + S-Adenosyl-L-methionine <=> Menaquinol + S-Adenosyl-L-homocysteine (R09736, EC 2.1.1.163). Catalysed by demethylmenaquinone methyltransferase / 2-methoxy-6-polyprenyl-1,4-benzoquinol methylase: ubiE (ECO111_4661).

[Reaction sequence 2]
1) Chorismate <=> 4-Hydroxybenzoate. 4-Hydroxybenzoate + Pyruvate <=> Chorismate (R01302, EC 4.1.3.40). Catalysed by chorismate lyase: ubiC (ECO111_4862).
2) 4-Hydroxybenzoate + all-trans-Polyprenyl diphosphate => 4-Hydroxy-3-polyprenylbenzoate. all-trans-Polyprenyl diphosphate + 4-Hydroxybenzoate <=> 4-Hydroxy-3-polyprenylbenzoate + Diphosphate (R05000, EC 2.5.1.39). Catalysed by 4-hydroxybenzoate polyprenyltransferase: ubiA (ECO111_4863).
3) 4-Hydroxy-3-polyprenylbenzoate => 2-Polyprenylphenol. 2-Polyprenylphenol + CO2 <=> 4-Hydroxy-3-polyprenylbenzoate (R04985, EC 4.1.1.98). Catalysed by 4-hydroxy-3-polyprenylbenzoate decarboxylase: ubiD (ECO111_4669); flavin prenyltransferase: ubiX (ECO111_3059), ECO111_3463.
4) 2-Polyprenylphenol => 2-Polyprenyl-6-hydroxyphenol. 2-Polyprenylphenol + NADPH + H+ + Oxygen <=> 2-Polyprenyl-6-hydroxyphenol + NADP+ + H2O (R08768, EC 1.14.13.240). Catalysed by 2-polyprenylphenol 6-hydroxylase: visC (ECO111_3644).
5) 2-Polyprenyl-6-hydroxyphenol => 2-Polyprenyl-6-methoxyphenol. 2-Polyprenyl-6-hydroxyphenol + S-Adenosyl-L-methionine <=> 2-Polyprenyl-6-methoxyphenol + S-Adenosyl-L-homocysteine (R08769, EC 2.1.1.222). Catalysed by 2-polyprenyl-6-hydroxyphenyl methylase / 3-demethylubiquinone-9 3-methyltransferase: ubiG (ECO111_2984).
6) 2-Polyprenyl-6-methoxyphenol => 2-Methoxy-6-all-trans-polyprenyl-1,4-benzoquinol. 2-Polyprenyl-6-methoxyphenol + Oxygen <=> 2-Methoxy-6-all-trans-polyprenyl-1,4-benzoquinol + H2O (R12658, EC 1.14.13.-). Catalysed by 2-octaprenyl-6-methoxyphenol hydroxylase: ubiH (ECO111_3645).
7) 2-Methoxy-6-all-trans-polyprenyl-1,4-benzoquinol => 5-Methoxy-2-methyl-3-(all-trans-polyprenyl)benzene-1,4-diol. S-Adenosyl-L-methionine + 2-Methoxy-6-all-trans-polyprenyl-1,4-benzoquinol <=> S-Adenosyl-L-homocysteine + 5-Methoxy-2-methyl-3-(all-trans-polyprenyl)benzene-1,4-diol (R09737, EC 2.1.1.201). Catalysed by demethylmenaquinone methyltransferase / 2-methoxy-6-polyprenyl-1,4-benzoquinol methylase: ubiE.
8) 5-Methoxy-2-methyl-3-(all-trans-polyprenyl)benzene-1,4-diol => 3-Demethylubiquinol. 5-Methoxy-2-methyl-3-(all-trans-polyprenyl)benzene-1,4-diol + Reduced acceptor + Oxygen <=> 3-Demethylubiquinol + Acceptor + H2O (R12067, EC 1.14.99.60). Catalysed by 3-demethoxyubiquinol 3-hydroxylase: ubiF (ECO111_0692).
9) 3-Demethylubiquinol => Ubiquinol. S-Adenosyl-L-methionine + 3-Demethylubiquinol <=> S-Adenosyl-L-homocysteine + Ubiquinol (R12657, EC 2.1.1.64). Catalysed by 2-polyprenyl-6-hydroxyphenyl methylase / 3-demethylubiquinone-9 3-methyltransferase: ubiG.

[Reaction sequence 3]
1) Chorismate <=> 4-Hydroxybenzoate. Reaction R01302 (ubiC), as in step 1 of reaction sequence 2.
2) 4-Hydroxybenzoate + all-trans-Polyprenyl diphosphate => 4-Hydroxy-3-polyprenylbenzoate. Reaction R05000 (ubiA), as in step 2 of reaction sequence 2.
3) 4-Hydroxy-3-polyprenylbenzoate => 2-Polyprenylphenol. Reaction R04985 (ubiD, ubiX, ECO111_3463), as in step 3 of reaction sequence 2.
4) 2-Polyprenylphenol => 2-Polyprenyl-6-hydroxyphenol. 2-Polyprenylphenol + Prephenate + Acceptor <=> 2-Polyprenyl-6-hydroxyphenol + Phenylpyruvate + CO2 + Reduced acceptor (R13439, EC 1.97.1.15). Catalysed by 2-(all-trans-polyprenyl)phenol 6-hydroxylase (prephenate) UbiU: yhbU (ECO111_3982); 2-(all-trans-polyprenyl)phenol 6-hydroxylase (prephenate) UbiV: yhbV (ECO111_3983).
5) 2-Polyprenyl-6-hydroxyphenol => 2-Polyprenyl-6-methoxyphenol. Reaction R08769 (ubiG), as in step 5 of reaction sequence 2.
6) 2-Polyprenyl-6-methoxyphenol => 2-Methoxy-6-all-trans-polyprenyl-1,4-benzoquinol. 2-Polyprenyl-6-methoxyphenol + Prephenate + Acceptor <=> 2-Methoxy-6-all-trans-polyprenyl-1,4-benzoquinol + Phenylpyruvate + CO2 + Reduced acceptor (R13440, EC 1.97.1.15). Catalysed by 2-(all-trans-polyprenyl)phenol 6-hydroxylase (prephenate) UbiU: yhbU; 2-(all-trans-polyprenyl)phenol 6-hydroxylase (prephenate) UbiV: yhbV.
7) 2-Methoxy-6-all-trans-polyprenyl-1,4-benzoquinol => 5-Methoxy-2-methyl-3-(all-trans-polyprenyl)benzene-1,4-diol. Reaction R09737 (ubiE), as in step 7 of reaction sequence 2.
8) 5-Methoxy-2-methyl-3-(all-trans-polyprenyl)benzene-1,4-diol => 3-Demethylubiquinol. 5-Methoxy-2-methyl-3-(all-trans-polyprenyl)benzene-1,4-diol + Prephenate + Acceptor <=> 3-Demethylubiquinol + Phenylpyruvate + CO2 + Reduced acceptor (R13441, EC 1.97.1.15). Catalysed by 2-(all-trans-polyprenyl)phenol 6-hydroxylase (prephenate) UbiU: yhbU; 2-(all-trans-polyprenyl)phenol 6-hydroxylase (prephenate) UbiV: yhbV.
9) 3-Demethylubiquinol => Ubiquinol. Reaction R12657 (ubiG), as in step 9 of reaction sequence 2.

[Further reactions]
Phylloquinone => Phylloquinol. Phylloquinone + NADH + H+ <=> Phylloquinol + NAD+ (R03816, EC 1.6.5.2). Catalysed by NAD(P)H dehydrogenase (quinone): ytfG (ECO111_5098).
Links 2-Polyprenyl-3-methyl-6-methoxy-1,4-benzoquinone and 2-Polyprenyl-3-methyl-5-hydroxy-6-methoxy-1,4-benzoquinone. 2-Polyprenyl-3-methyl-6-methoxy-1,4-benzoquinone + Reduced acceptor + Oxygen <=> 2-Polyprenyl-3-methyl-5-hydroxy-6-methoxy-1,4-benzoquinone + Acceptor + H2O (R08775, EC 1.14.13.-). Catalysed by 3-demethoxyubiquinol 3-hydroxylase: ubiF.
Menaquinone => Menaquinol. Menaquinone + H+ + NADH <=> Menaquinol + NAD+ (R02964, EC 1.6.5.2). Catalysed by NAD(P)H dehydrogenase (quinone): ytfG.
2-Polyprenyl-6-methoxyphenol + Oxygen <=> 2-Polyprenyl-6-methoxy-1,4-benzoquinone + H2O (R08773, EC 1.14.13.-). Catalysed by 2-octaprenyl-6-methoxyphenol hydroxylase: ubiH.
2-Polyprenyl-6-methoxy-1,4-benzoquinone + S-Adenosyl-L-methionine <=> 2-Polyprenyl-3-methyl-6-methoxy-1,4-benzoquinone + S-Adenosyl-L-homocysteine (R08774). Catalysed by demethylmenaquinone methyltransferase / 2-methoxy-6-polyprenyl-1,4-benzoquinol methylase: ubiE.

[Other genes on the map]
yhbT (ECO111_3981): predicted lipid carrier protein [K24843]

[Compounds on the reference map, across all species]
L-Tyrosine; 4-Hydroxybenzoate; p-Coumaroyl-CoA; Chorismate; Geranyl diphosphate; Geranylgeranyl diphosphate; Ubiquinol; Ubiquinone; trans-Cinnamate; Homogentisate; 4-Coumarate; Menaquinone; Isochorismate; 3-(4-Hydroxyphenyl)pyruvate; Phylloquinone; alpha-Tocopherol; gamma-Tocopherol; 2-Succinylbenzoate; 4-Hydroxybenzoyl-CoA; 2-Succinylbenzoyl-CoA; Phylloquinol; 1,4-Dihydroxy-2-naphthoate; (R)-3-(4-Hydroxyphenyl)lactate; 4-(beta-D-Glucosyloxy)benzoate; all-trans-Nonaprenyl diphosphate; Phytyl diphosphate; 2-Polyprenylphenol; (1R,6R)-6-Hydroxy-2-succinylcyclohexa-2,4-diene-1-carboxylate; Menaquinol; all-trans-Polyprenyl diphosphate; 4-Hydroxy-3-polyprenylbenzoate; Vitamin K1 epoxide; Spirodilactone; Geranylhydroquinone; 2-Phytyl-1,4-naphthoquinone; delta-Tocopherol; beta-Tocopherol; alpha-Tocotrienol; beta-Tocotrienol; gamma-Tocotrienol; delta-Tocotrienol; 1,4-Dihydroxy-2-naphthoyl-CoA; 2-Methyl-6-phytylquinol; 2,3-Dimethyl-5-phytylquinol; 2-Succinyl-5-enolpyruvyl-6-hydroxy-3-cyclohexene-1-carboxylate; Plastoquinol-9; Futalosine; Dehypoxanthine futalosine; Cyclic dehypoxanthine futalosine; 1,4-Dihydroxy-6-naphthoate; Shikonin; 2-Polyprenyl-6-hydroxyphenol; 2-Polyprenyl-6-methoxyphenol; 3,4-Dihydroxy-5-polyprenylbenzoate; 3-Methoxy-4-hydroxy-5-polyprenylbenzoate; 2-Polyprenyl-3-methyl-6-methoxy-1,4-benzoquinone; 2-Polyprenyl-3-methyl-5-hydroxy-6-methoxy-1,4-benzoquinone; 2-Methyl-6-solanyl-1,4-benzoquinol; Geranyl-hydroxybenzoate; 3''-Hydroxy-geranylhydroquinone; Deoxyshikonin; Dihydroechinofuran; Dihydroshikonofuran; Demethylmenaquinol; 2-Methoxy-6-all-trans-polyprenyl-1,4-benzoquinol; 5-Methoxy-2-methyl-3-(all-trans-polyprenyl)benzene-1,4-diol; 2,3-Epoxymenaquinone; 6-Geranylgeranyl-2-methylbenzene-1,4-diol; 6-Geranylgeranyl-2,3-dimethylbenzene-1,4-diol; 3-[(1-Carboxyvinyl)oxy]benzoate; 6-Amino-6-deoxyfutalosine; Demethylphylloquinol; 3-Demethylubiquinol; 2-Carboxy-1,4-naphthoquinone

The pathway described above: Ubiquinone and other terpenoid-quinone biosynthesis - Escherichia coli O111:H- 11128 (EHEC)
KEGG pathway eoi00130
Class: Metabolism > Metabolism of cofactors and vitamins

Ubiquinone (UQ), also called coenzyme Q, and plastoquinone (PQ) are electron carriers in oxidative phosphorylation and photosynthesis, respectively. The quinoid nucleus of ubiquinone is derived from the shikimate pathway; 4-hydroxybenzoate is directly formed from chorismate in bacteria, while it can be formed from either chorismate or tyrosine in yeast. The following biosynthesis of terpenoid moiety involves reactions of prenylation, decarboxylation, and three hydroxylations alternating with three methylations. The order of these reactions are somewhat different between bacteria and yeast. Phylloquinone (vitamin K1), menaquinone (vitamin K2), and tocopherol (vitamin E) are fat-soluble vitamins. Phylloquinone is a compound present in all photosynthetic plants serving as a cofactor for photosystem I-mediated electron transport. Menaquinone is an obligatory component of the electron-transfer pathway in bacteria.

[Modules complete in this genome]
Menaquinone biosynthesis, chorismate (+ polyprenyl-PP) => menaquinol (M00116)
Ubiquinone biosynthesis, prokaryotes, chorismate (+ polyprenyl-PP) => ubiquinol (M00117)
Ubiquinone biosynthesis, O2-independent, prokaryotes, chorismate (+ polyprenyl-PP) => ubiquinol (M00989)

[Related pathways]
Oxidative phosphorylation; Phenylalanine, tyrosine and tryptophan biosynthesis; Terpenoid backbone biosynthesis
